One subsystem of S1SBMLmodel (Benjamin-Reyes-S/MitoCore-curation-workflow), a genome-scale metabolic model of Homo sapiens: 10 reactions and 19 genes.

1. PDHm Pyruvate + CoA + NAD+ --> Acetyl-CoA + CO2 + NADH + H+, EC 1.2.4.1, 2.3.1.12, 1.8.1.4, 1.2.1.104, 1.2.1.51, 1.2.4.2, 1.2.4.4, 2.3.1.168, 2.3.1.61
   NAD + Pyruvate + CoA => NADH + CO2 + Acetyl-CoA  (mitochondrion)
   Genes: PDHA1 and PDHB and DLAT and DLD

2. CSm Acetyl-CoA + H2O + Oxaloacetate --> Citrate + CoA, EC 2.3.3.1, 2.3.3.14, 2.3.3.16, 2.3.3.3, 4.1.3.7
   H2O + Acetyl-CoA + Oxaloacetate => H + CoA + Citrate  (mitochondrion)
   Genes: CS

3. ACONTm Citrate -> Isocitrate, EC 4.2.1.3
   Citrate <=> Isocitrate  (mitochondrion)
   Genes: ACO2

4. ICDHxm Isocitrate + NAD(+) = 2-oxoglutarate + CO(2) + NADH, EC 1.1.1.41, 1.1.1.286, 1.1.1.42, 1.1.1.87
   NAD + Isocitrate => NADH + 2-Oxoglutarate + CO2  (mitochondrion)
   Genes: IDH3G and IDH3B and IDH3A

5. ICDHyrm Isocitrate + NADP(+) -> 2-oxoglutarate + CO(2) + NADPH, EC 1.1.1.42
   NADP + Isocitrate <=> NADPH + 2-Oxoglutarate + CO2  (mitochondrion)
   Genes: IDH2

6. AKGDm 2-Oxoglutarate + CoA + NAD+ --> Succinyl-CoA + CO2 + NADH + H+, EC 1.2.4.2, 1.8.1.4, 2.3.1.61, 1.2.1.105, 1.2.1.52, 1.2.4.4, 2.3.1.168
   NAD + 2-Oxoglutarate + CoA => NADH + CO2 + Succinyl-CoA  (mitochondrion)
   Genes: OGDH and DLST and DLD

7. SUCOAS1m GTP + Succinate + CoA --> GDP + Orthophosphate + Succinyl-CoA, EC 6.2.1.4
   CoA + GTP + Succinate <=> Orthophosphate + GDP + Succinyl-CoA  (mitochondrion)
   Genes: (SUCLG1 and SUCLG2) or (SUCLA2 and SUCLG1)

8. SUCOASm ATP + Succinate + CoA --> ADP + Orthophosphate + Succinyl-CoA, EC 6.2.1.5
   ATP + CoA + Succinate <=> ADP + Orthophosphate + Succinyl-CoA  (mitochondrion)
   Genes: SUCLA2 or (SUCLG1 and SUCLG2) or (SUCLA2 and SUCLG1)

9. FUMm Fumarate + H2O --> (S)-Malate, EC 4.2.1.2
   H2O + Fumarate <=> (S)-Malate  (mitochondrion)
   Genes: FH

10. MDHm (S)-Malate + NAD+ --> Oxaloacetate + NADH + H+, EC 1.1.1.37, 1.1.1.27, 1.1.1.299, 1.1.1.82
   NAD + (S)-Malate <=> H + NADH + Oxaloacetate  (mitochondrion)
   Genes: MDH2 or MDH1 or MDH1B

Subsystem: TCA cycle